Biosynthesis of ansamycins in Helicobacter cinaedi
Subsystem of 213.62 (emmamglass/Bacterial_Pathogens_GENRE_Database), a genome-scale metabolic model of Helicobacter cinaedi. It holds 3 reactions and 5 genes.
The model file names no subsystems; reactions are grouped by the subsystem or pathway that their identifiers have in BiGG, VMH, KEGG or MetaCyc, so a group may be only a fragment of its pathway.
Gene identifiers with a prefix, such as hcp:HCN_0812, appear to be sequence matches in KEGG and can belong to other species.

1. 1-deoxy-1-imino-D-erythrose 4-phosphate synthase (rxn38499_c), EC 2.2.1.1
   ribose-5-phosphate + Aminofructose 6-phosphate ⇌ Iminoerythrose 4-phosphate + Sedoheptulose7-phosphate  (cytosol)
   Genes: hcp:HCN_0812 or hcb:HCBAA847_1234 or hcp:HCN_0757 or hcp:HCN_0756

2. carbamoyl-phosphate:ansamitocinoside-P-3 carbamoyltransferase (rxn16699_c), EC 2.1.3.-
   AGP-3 + Carbamoylphosphate ⇌ 4''-O-Carbamoyl ansamitocinoside P-3 + Phosphate  (cytosol)
   Genes: ami:Amir_3283

3. carbamoyl-phosphate:20-O-methyl-19-chloroproansamitocin carbamoyltransferase (rxn16694_c), EC 2.1.3.-
   20-O-methyl-19-chloroproansamitocin + Carbamoylphosphate ⇌ N-desmethyl-4,5-desepoxy-maytansinol + Phosphate  (cytosol)
   Genes: ami:Amir_3283